SGB_006 (petemeng/metagenomics-best-practices): Entner-Doudoroff shunt
Organism: an organism or community that the file does not name
3 reactions and 4 genes.

1. 2-dehydro-3-deoxy-D-galactonate-6-phosphate D-glyceraldehyde-3-phosphate-lyase (pyruvate-forming), EC 4.1.2.55, 4.1.2.14
   2-Dehydro-3-deoxy-D-galactonate 6-phosphate <-> Pyruvate + Glyceraldehyde3-phosphate  (cytosol)
   Genes: SGB_006__k141_41651_2

2. 2-dehydro-3-deoxy-D-gluconate-6-phosphate D-glyceraldehyde-3-phosphate-lyase, EC 4.1.2.55, 4.1.2.14
   2-Keto-3-deoxy-6-phosphogluconate <-> Pyruvate + Glyceraldehyde3-phosphate  (cytosol)
   Genes: SGB_006__k141_41651_2

3. D-4-Hydroxy-2-oxoglutarate glyoxylate-lyase, EC 4.1.1.112
   (2R)-2-hydroxy-4-oxopentanedioate <-> Pyruvate + Glyoxalate  (cytosol)
   Genes: SGB_006__k141_14946_10 or SGB_006__k141_33522_3 or SGB_006__k141_41651_2 or SGB_006__k141_901_4

Genes: SGB_006__k141_41651_2, SGB_006__k141_14946_10, SGB_006__k141_33522_3, SGB_006__k141_901_4